A KEGG organism pathway
Organism: Larimichthys crocea (large yellow croaker) (Eukaryotes > Animals > Fishes > other Teleostei) (part 1 of 14)
Derived from the reference map by orthology, which does not show that the pathway is active here.

[Reaction sequence 1]
(1) Acetyl-[acyl-carrier protein] + Malonyl-[acyl-carrier protein] <=> Acetoacetyl-[acp]. Acetyl-[acyl-carrier protein] + Malonyl-[acyl-carrier protein] <=> Acetoacetyl-[acp] + CO2 + Acyl-carrier protein (R04355, EC 2.3.1.179, 2.3.1.85). Catalysed by fatty acid synthase, animal type: fasn (104927028); 3-oxoacyl-[acyl-carrier-protein] synthase II: oxsm (104935333).
(2) Acetoacetyl-[acp] <=> (3R)-3-Hydroxybutanoyl-[acyl-carrier protein]. (3R)-3-Hydroxybutanoyl-[acyl-carrier protein] + NADP+ <=> Acetoacetyl-[acp] + NADPH + H+ (R04533, EC 2.3.1.85, 1.1.1.-). Catalysed by fatty acid synthase, animal type: fasn; carbonyl reductase 4 / 3-oxoacyl-[acyl-carrier protein] reductase beta subunit: cbr4 (104919073).
(3) (3R)-3-Hydroxybutanoyl-[acyl-carrier protein] <=> But-2-enoyl-[acyl-carrier protein]. (3R)-3-Hydroxybutanoyl-[acyl-carrier protein] <=> But-2-enoyl-[acyl-carrier protein] + H2O (R04428, EC 2.3.1.85, 4.2.1.-). Catalysed by fatty acid synthase, animal type: fasn; 3-hydroxyacyl-thioester dehydratase, animal type: rpp14 (104940354).
(4) But-2-enoyl-[acyl-carrier protein] <=> Butyryl-[acp]. Butyryl-[acp] + NADP+ <=> But-2-enoyl-[acyl-carrier protein] + NADPH + H+ (R04430, EC 2.3.1.85, 1.3.1.-). Catalysed by fatty acid synthase, animal type: fasn; mitochondrial enoyl-[acyl-carrier protein] reductase / trans-2-enoyl-CoA reductase: mecr (104919565).
(5) Butyryl-[acp] + Malonyl-[acyl-carrier protein] <=> 3-Oxohexanoyl-[acp]. Butyryl-[acp] + Malonyl-[acyl-carrier protein] <=> 3-Oxohexanoyl-[acp] + CO2 + Acyl-carrier protein (R04952, EC 2.3.1.179, 2.3.1.85). Catalysed by fatty acid synthase, animal type: fasn; 3-oxoacyl-[acyl-carrier-protein] synthase II: oxsm.
(6) 3-Oxohexanoyl-[acp] <=> (3R)-3-Hydroxyhexanoyl-[acyl-carrier protein]. (3R)-3-Hydroxyhexanoyl-[acyl-carrier protein] + NADP+ <=> 3-Oxohexanoyl-[acp] + NADPH + H+ (R04953, EC 2.3.1.85, 1.1.1.-). Catalysed by fatty acid synthase, animal type: fasn; carbonyl reductase 4 / 3-oxoacyl-[acyl-carrier protein] reductase beta subunit: cbr4.
(7) (3R)-3-Hydroxyhexanoyl-[acyl-carrier protein] <=> trans-Hex-2-enoyl-[acp]. (3R)-3-Hydroxyhexanoyl-[acyl-carrier protein] <=> trans-Hex-2-enoyl-[acp] + H2O (R04954, EC 2.3.1.85, 4.2.1.-). Catalysed by fatty acid synthase, animal type: fasn; 3-hydroxyacyl-thioester dehydratase, animal type: rpp14.
(8) trans-Hex-2-enoyl-[acp] <=> Hexanoyl-[acp]. Hexanoyl-[acp] + NADP+ <=> trans-Hex-2-enoyl-[acp] + NADPH + H+ (R04956, EC 2.3.1.85, 1.3.1.-). Catalysed by fatty acid synthase, animal type: fasn; mitochondrial enoyl-[acyl-carrier protein] reductase / trans-2-enoyl-CoA reductase: mecr.
(9) Hexanoyl-[acp] + Malonyl-[acyl-carrier protein] <=> 3-Oxooctanoyl-[acp]. Hexanoyl-[acp] + Malonyl-[acyl-carrier protein] <=> 3-Oxooctanoyl-[acp] + CO2 + Acyl-carrier protein (R04957, EC 2.3.1.179, 2.3.1.85). Catalysed by fatty acid synthase, animal type: fasn; 3-oxoacyl-[acyl-carrier-protein] synthase II: oxsm.
(10) 3-Oxooctanoyl-[acp] <=> (3R)-3-Hydroxyoctanoyl-[acyl-carrier protein]. (3R)-3-Hydroxyoctanoyl-[acyl-carrier protein] + NADP+ <=> 3-Oxooctanoyl-[acp] + NADPH + H+ (R04536, EC 2.3.1.85, 1.1.1.-). Catalysed by fatty acid synthase, animal type: fasn; carbonyl reductase 4 / 3-oxoacyl-[acyl-carrier protein] reductase beta subunit: cbr4.
(11) (3R)-3-Hydroxyoctanoyl-[acyl-carrier protein] <=> trans-Oct-2-enoyl-[acp]. (3R)-3-Hydroxyoctanoyl-[acyl-carrier protein] <=> trans-Oct-2-enoyl-[acp] + H2O (R04537, EC 2.3.1.85, 4.2.1.-). Catalysed by fatty acid synthase, animal type: fasn; 3-hydroxyacyl-thioester dehydratase, animal type: rpp14.
(12) trans-Oct-2-enoyl-[acp] <=> Octanoyl-[acp]. Octanoyl-[acp] + NADP+ <=> trans-Oct-2-enoyl-[acp] + NADPH + H+ (R04959, EC 2.3.1.85, 1.3.1.-). Catalysed by fatty acid synthase, animal type: fasn; mitochondrial enoyl-[acyl-carrier protein] reductase / trans-2-enoyl-CoA reductase: mecr.
(13) Octanoyl-[acp] + Malonyl-[acyl-carrier protein] <=> 3-Oxodecanoyl-[acp]. Octanoyl-[acp] + Malonyl-[acyl-carrier protein] <=> 3-Oxodecanoyl-[acp] + CO2 + Acyl-carrier protein (R04960, EC 2.3.1.179, 2.3.1.85). Catalysed by fatty acid synthase, animal type: fasn; 3-oxoacyl-[acyl-carrier-protein] synthase II: oxsm.
(14) 3-Oxodecanoyl-[acp] <=> (3R)-3-Hydroxydecanoyl-[acyl-carrier protein]. (3R)-3-Hydroxydecanoyl-[acyl-carrier protein] + NADP+ <=> 3-Oxodecanoyl-[acp] + NADPH (R04534, EC 2.3.1.85, 1.1.1.-). Catalysed by fatty acid synthase, animal type: fasn; carbonyl reductase 4 / 3-oxoacyl-[acyl-carrier protein] reductase beta subunit: cbr4.
(15) (3R)-3-Hydroxydecanoyl-[acyl-carrier protein] <=> trans-Dec-2-enoyl-[acp]. (3R)-3-Hydroxydecanoyl-[acyl-carrier protein] <=> trans-Dec-2-enoyl-[acp] + H2O (R04535, EC 2.3.1.85, 4.2.1.-). Catalysed by fatty acid synthase, animal type: fasn; 3-hydroxyacyl-thioester dehydratase, animal type: rpp14.
(16) trans-Dec-2-enoyl-[acp] <=> Decanoyl-[acp]. Decanoyl-[acp] + NADP+ <=> trans-Dec-2-enoyl-[acp] + NADPH + H+ (R04962, EC 2.3.1.85, 1.3.1.-). Catalysed by fatty acid synthase, animal type: fasn; mitochondrial enoyl-[acyl-carrier protein] reductase / trans-2-enoyl-CoA reductase: mecr.
(17) Decanoyl-[acp] + Malonyl-[acyl-carrier protein] <=> 3-Oxododecanoyl-[acp]. Decanoyl-[acp] + Malonyl-[acyl-carrier protein] <=> 3-Oxododecanoyl-[acp] + CO2 + Acyl-carrier protein (R04963, EC 2.3.1.179, 2.3.1.85). Catalysed by fatty acid synthase, animal type: fasn; 3-oxoacyl-[acyl-carrier-protein] synthase II: oxsm.
(18) 3-Oxododecanoyl-[acp] <=> (3R)-3-Hydroxydodecanoyl-[acyl-carrier protein]. (3R)-3-Hydroxydodecanoyl-[acyl-carrier protein] + NADP+ <=> 3-Oxododecanoyl-[acp] + NADPH + H+ (R04964, EC 2.3.1.85, 1.1.1.-). Catalysed by fatty acid synthase, animal type: fasn; carbonyl reductase 4 / 3-oxoacyl-[acyl-carrier protein] reductase beta subunit: cbr4.
(19) (3R)-3-Hydroxydodecanoyl-[acyl-carrier protein] <=> trans-Dodec-2-enoyl-[acp]. (3R)-3-Hydroxydodecanoyl-[acyl-carrier protein] <=> trans-Dodec-2-enoyl-[acp] + H2O (R04965, EC 2.3.1.85, 4.2.1.-). Catalysed by fatty acid synthase, animal type: fasn; 3-hydroxyacyl-thioester dehydratase, animal type: rpp14.
(20) trans-Dodec-2-enoyl-[acp] <=> Dodecanoyl-[acyl-carrier protein]. Dodecanoyl-[acyl-carrier protein] + NADP+ <=> trans-Dodec-2-enoyl-[acp] + NADPH + H+ (R04725, EC 2.3.1.85, 1.3.1.-). Catalysed by fatty acid synthase, animal type: fasn; mitochondrial enoyl-[acyl-carrier protein] reductase / trans-2-enoyl-CoA reductase: mecr.
(21) Dodecanoyl-[acyl-carrier protein] + Malonyl-[acyl-carrier protein] <=> 3-Oxotetradecanoyl-[acp]. Dodecanoyl-[acyl-carrier protein] + Malonyl-[acyl-carrier protein] <=> 3-Oxotetradecanoyl-[acp] + CO2 + Acyl-carrier protein (R04726, EC 2.3.1.179, 2.3.1.85). Catalysed by fatty acid synthase, animal type: fasn; 3-oxoacyl-[acyl-carrier-protein] synthase II: oxsm.
(22) 3-Oxotetradecanoyl-[acp] <=> (3R)-3-Hydroxytetradecanoyl-[acyl-carrier protein]. (3R)-3-Hydroxytetradecanoyl-[acyl-carrier protein] + NADP+ <=> 3-Oxotetradecanoyl-[acp] + NADPH + H+ (R04566, EC 2.3.1.85, 1.1.1.-). Catalysed by fatty acid synthase, animal type: fasn; carbonyl reductase 4 / 3-oxoacyl-[acyl-carrier protein] reductase beta subunit: cbr4.
(23) (3R)-3-Hydroxytetradecanoyl-[acyl-carrier protein] <=> trans-Tetradec-2-enoyl-[acp]. (3R)-3-Hydroxytetradecanoyl-[acyl-carrier protein] <=> trans-Tetradec-2-enoyl-[acp] + H2O (R04568, EC 2.3.1.85, 4.2.1.-). Catalysed by fatty acid synthase, animal type: fasn; 3-hydroxyacyl-thioester dehydratase, animal type: rpp14.
(24) trans-Tetradec-2-enoyl-[acp] <=> Tetradecanoyl-[acp]. Tetradecanoyl-[acp] + NADP+ <=> trans-Tetradec-2-enoyl-[acp] + NADPH + H+ (R04967, EC 2.3.1.85, 1.3.1.-). Catalysed by fatty acid synthase, animal type: fasn; mitochondrial enoyl-[acyl-carrier protein] reductase / trans-2-enoyl-CoA reductase: mecr.
(25) Tetradecanoyl-[acp] + Malonyl-[acyl-carrier protein] <=> 3-Oxohexadecanoyl-[acp]. Tetradecanoyl-[acp] + Malonyl-[acyl-carrier protein] <=> 3-Oxohexadecanoyl-[acp] + CO2 + Acyl-carrier protein (R04968, EC 2.3.1.179, 2.3.1.85). Catalysed by fatty acid synthase, animal type: fasn; 3-oxoacyl-[acyl-carrier-protein] synthase II: oxsm.
(26) 3-Oxohexadecanoyl-[acp] <=> (3R)-3-Hydroxypalmitoyl-[acyl-carrier protein]. (3R)-3-Hydroxypalmitoyl-[acyl-carrier protein] + NADP+ <=> 3-Oxohexadecanoyl-[acp] + NADPH + H+ (R04543, EC 2.3.1.85, 1.1.1.-). Catalysed by fatty acid synthase, animal type: fasn; carbonyl reductase 4 / 3-oxoacyl-[acyl-carrier protein] reductase beta subunit: cbr4.
(27) (3R)-3-Hydroxypalmitoyl-[acyl-carrier protein] <=> trans-Hexadec-2-enoyl-[acp]. (3R)-3-Hydroxypalmitoyl-[acyl-carrier protein] <=> trans-Hexadec-2-enoyl-[acp] + H2O (R04544, EC 2.3.1.85, 4.2.1.-). Catalysed by fatty acid synthase, animal type: fasn; 3-hydroxyacyl-thioester dehydratase, animal type: rpp14.
(28) trans-Hexadec-2-enoyl-[acp] <=> Hexadecanoyl-[acp]. Hexadecanoyl-[acp] + NADP+ <=> trans-Hexadec-2-enoyl-[acp] + NADPH + H+ (R04970, EC 2.3.1.85, 1.3.1.-). Catalysed by fatty acid synthase, animal type: fasn; mitochondrial enoyl-[acyl-carrier protein] reductase / trans-2-enoyl-CoA reductase: mecr.

[Reaction sequence 2]
(1) Palmitoyl-CoA <=> trans-Hexadec-2-enoyl-CoA. Palmitoyl-CoA + FAD <=> trans-Hexadec-2-enoyl-CoA + FADH2 (R01279, EC 1.3.3.6, 1.3.8.7, 1.3.8.8, 1.3.8.9). Catalysed by acyl-CoA oxidase: acox1 (104932977), acox3 (104939398); acyl-CoA dehydrogenase: acadm (104926191); long-chain-acyl-CoA dehydrogenase: acadl (104929358); very long chain acyl-CoA dehydrogenase: acadvl (104937817).
(2) trans-Hexadec-2-enoyl-CoA <=> (S)-3-Hydroxyhexadecanoyl-CoA. (S)-3-Hydroxyhexadecanoyl-CoA <=> trans-Hexadec-2-enoyl-CoA + H2O (R04738, EC 4.2.1.17). Catalysed by enoyl-CoA hydratase: echs1 (104924259); enoyl-CoA hydratase / 3-hydroxyacyl-CoA dehydrogenase / 3,2-trans-enoyl-CoA isomerase: ehhadh (104919050); enoyl-CoA hydratase / long-chain 3-hydroxyacyl-CoA dehydrogenase: hadhab (104929997).
(3) (S)-3-Hydroxyhexadecanoyl-CoA <=> 3-Oxopalmitoyl-CoA. (S)-3-Hydroxyhexadecanoyl-CoA + NAD+ <=> 3-Oxopalmitoyl-CoA + NADH + H+ (R04737, EC 1.1.1.211, 1.1.1.35). Catalysed by 3-hydroxyacyl-CoA dehydrogenase: hadh (104927263); enoyl-CoA hydratase / 3-hydroxyacyl-CoA dehydrogenase / 3,2-trans-enoyl-CoA isomerase: ehhadh; enoyl-CoA hydratase / long-chain 3-hydroxyacyl-CoA dehydrogenase: hadhab.
(4) 3-Oxopalmitoyl-CoA <=> Tetradecanoyl-CoA + Acetyl-CoA. Tetradecanoyl-CoA + Acetyl-CoA <=> CoA + 3-Oxopalmitoyl-CoA (R03991, EC 2.3.1.16). Catalysed by acetyl-CoA acyltransferase 2: acaa2 (104921655); acetyl-CoA acyltransferase: hadhb (104925674); acetyl-CoA acyltransferase 1: acaa1 (104927325).
(5) Tetradecanoyl-CoA <=> trans-Tetradec-2-enoyl-CoA. Tetradecanoyl-CoA + FAD <=> trans-Tetradec-2-enoyl-CoA + FADH2 (R03990, EC 1.3.3.6, 1.3.8.7, 1.3.8.8, 1.3.8.9). Catalysed by acyl-CoA oxidase: acox1, acox3; acyl-CoA dehydrogenase: acadm; long-chain-acyl-CoA dehydrogenase: acadl; very long chain acyl-CoA dehydrogenase: acadvl.
(6) trans-Tetradec-2-enoyl-CoA <=> (S)-3-Hydroxytetradecanoyl-CoA. (S)-3-Hydroxytetradecanoyl-CoA <=> trans-Tetradec-2-enoyl-CoA + H2O (R04740, EC 4.2.1.17). Catalysed by enoyl-CoA hydratase: echs1; enoyl-CoA hydratase / 3-hydroxyacyl-CoA dehydrogenase / 3,2-trans-enoyl-CoA isomerase: ehhadh; enoyl-CoA hydratase / long-chain 3-hydroxyacyl-CoA dehydrogenase: hadhab.
(7) (S)-3-Hydroxytetradecanoyl-CoA <=> 3-Oxotetradecanoyl-CoA. (S)-3-Hydroxytetradecanoyl-CoA + NAD+ <=> 3-Oxotetradecanoyl-CoA + NADH (R04739, EC 1.1.1.211, 1.1.1.35). Catalysed by 3-hydroxyacyl-CoA dehydrogenase: hadh; enoyl-CoA hydratase / 3-hydroxyacyl-CoA dehydrogenase / 3,2-trans-enoyl-CoA isomerase: ehhadh; enoyl-CoA hydratase / long-chain 3-hydroxyacyl-CoA dehydrogenase: hadhab.
(8) 3-Oxotetradecanoyl-CoA <=> Lauroyl-CoA + Acetyl-CoA. Lauroyl-CoA + Acetyl-CoA <=> CoA + 3-Oxotetradecanoyl-CoA (R03858, EC 2.3.1.16). Catalysed by acetyl-CoA acyltransferase 2: acaa2; acetyl-CoA acyltransferase: hadhb; acetyl-CoA acyltransferase 1: acaa1.
(9) Lauroyl-CoA <=> 2-trans-Dodecenoyl-CoA. Lauroyl-CoA + FAD <=> 2-trans-Dodecenoyl-CoA + FADH2 (R03857, EC 1.3.3.6, 1.3.8.7, 1.3.8.8). Catalysed by acyl-CoA oxidase: acox1, acox3; acyl-CoA dehydrogenase: acadm; long-chain-acyl-CoA dehydrogenase: acadl.
(10) 2-trans-Dodecenoyl-CoA <=> (S)-3-Hydroxydodecanoyl-CoA. (S)-3-Hydroxydodecanoyl-CoA <=> 2-trans-Dodecenoyl-CoA + H2O (R04170, EC 4.2.1.17). Catalysed by enoyl-CoA hydratase: echs1; enoyl-CoA hydratase / 3-hydroxyacyl-CoA dehydrogenase / 3,2-trans-enoyl-CoA isomerase: ehhadh; enoyl-CoA hydratase / long-chain 3-hydroxyacyl-CoA dehydrogenase: hadhab.
(11) (S)-3-Hydroxydodecanoyl-CoA <=> 3-Oxododecanoyl-CoA. (S)-3-Hydroxydodecanoyl-CoA + NAD+ <=> 3-Oxododecanoyl-CoA + NADH + H+ (R04741, EC 1.1.1.211, 1.1.1.35). Catalysed by 3-hydroxyacyl-CoA dehydrogenase: hadh; enoyl-CoA hydratase / 3-hydroxyacyl-CoA dehydrogenase / 3,2-trans-enoyl-CoA isomerase: ehhadh; enoyl-CoA hydratase / long-chain 3-hydroxyacyl-CoA dehydrogenase: hadhab.
(12) 3-Oxododecanoyl-CoA <=> Decanoyl-CoA + Acetyl-CoA. Decanoyl-CoA + Acetyl-CoA <=> CoA + 3-Oxododecanoyl-CoA (R04742, EC 2.3.1.16). Catalysed by acetyl-CoA acyltransferase 2: acaa2; acetyl-CoA acyltransferase: hadhb; acetyl-CoA acyltransferase 1: acaa1.
(13) Decanoyl-CoA <=> trans-Dec-2-enoyl-CoA. Decanoyl-CoA + FAD <=> trans-Dec-2-enoyl-CoA + FADH2 (R04754, EC 1.3.3.6, 1.3.8.7, 1.3.8.8). Catalysed by acyl-CoA oxidase: acox1, acox3; acyl-CoA dehydrogenase: acadm; long-chain-acyl-CoA dehydrogenase: acadl.
(14) trans-Dec-2-enoyl-CoA <=> (S)-Hydroxydecanoyl-CoA. (S)-Hydroxydecanoyl-CoA <=> trans-Dec-2-enoyl-CoA + H2O (R04744, EC 4.2.1.17). Catalysed by enoyl-CoA hydratase: echs1; enoyl-CoA hydratase / 3-hydroxyacyl-CoA dehydrogenase / 3,2-trans-enoyl-CoA isomerase: ehhadh; enoyl-CoA hydratase / long-chain 3-hydroxyacyl-CoA dehydrogenase: hadhab.
(15) (S)-Hydroxydecanoyl-CoA <=> 3-Oxodecanoyl-CoA. (S)-Hydroxydecanoyl-CoA + NAD+ <=> 3-Oxodecanoyl-CoA + NADH + H+ (R04743, EC 1.1.1.211, 1.1.1.35). Catalysed by 3-hydroxyacyl-CoA dehydrogenase: hadh; enoyl-CoA hydratase / 3-hydroxyacyl-CoA dehydrogenase / 3,2-trans-enoyl-CoA isomerase: ehhadh; enoyl-CoA hydratase / long-chain 3-hydroxyacyl-CoA dehydrogenase: hadhab.
(16) 3-Oxodecanoyl-CoA <=> Octanoyl-CoA + Acetyl-CoA. Octanoyl-CoA + Acetyl-CoA <=> CoA + 3-Oxodecanoyl-CoA (R03778, EC 2.3.1.16). Catalysed by acetyl-CoA acyltransferase 2: acaa2; acetyl-CoA acyltransferase: hadhb; acetyl-CoA acyltransferase 1: acaa1.
(17) Octanoyl-CoA <=> trans-Oct-2-enoyl-CoA. Octanoyl-CoA + FAD <=> trans-Oct-2-enoyl-CoA + FADH2 (R03777, EC 1.3.3.6, 1.3.8.7, 1.3.8.8). Catalysed by acyl-CoA oxidase: acox1, acox3; acyl-CoA dehydrogenase: acadm; long-chain-acyl-CoA dehydrogenase: acadl.
(18) trans-Oct-2-enoyl-CoA <=> (S)-3-Hydroxyoctanoyl-CoA. (S)-3-Hydroxyoctanoyl-CoA <=> trans-Oct-2-enoyl-CoA + H2O (R04746, EC 4.2.1.17). Catalysed by enoyl-CoA hydratase: echs1; enoyl-CoA hydratase / 3-hydroxyacyl-CoA dehydrogenase / 3,2-trans-enoyl-CoA isomerase: ehhadh; enoyl-CoA hydratase / long-chain 3-hydroxyacyl-CoA dehydrogenase: hadhab.
(19) (S)-3-Hydroxyoctanoyl-CoA <=> 3-Oxooctanoyl-CoA. (S)-3-Hydroxyoctanoyl-CoA + NAD+ <=> 3-Oxooctanoyl-CoA + NADH + H+ (R04745, EC 1.1.1.211, 1.1.1.35). Catalysed by 3-hydroxyacyl-CoA dehydrogenase: hadh; enoyl-CoA hydratase / 3-hydroxyacyl-CoA dehydrogenase / 3,2-trans-enoyl-CoA isomerase: ehhadh; enoyl-CoA hydratase / long-chain 3-hydroxyacyl-CoA dehydrogenase: hadhab.
(20) 3-Oxooctanoyl-CoA <=> Hexanoyl-CoA + Acetyl-CoA. Hexanoyl-CoA + Acetyl-CoA <=> CoA + 3-Oxooctanoyl-CoA (R04747, EC 2.3.1.16). Catalysed by acetyl-CoA acyltransferase 2: acaa2; acetyl-CoA acyltransferase: hadhb; acetyl-CoA acyltransferase 1: acaa1.
(21) Hexanoyl-CoA <=> trans-Hex-2-enoyl-CoA. Hexanoyl-CoA + FAD <=> trans-Hex-2-enoyl-CoA + FADH2 (R04751, EC 1.3.3.6, 1.3.8.1, 1.3.8.5, 1.3.8.7, 1.3.8.8). Catalysed by acyl-CoA oxidase: acox1, acox3; butyryl-CoA dehydrogenase: acads (104937354); acyl-CoA dehydrogenase: acadm; long-chain-acyl-CoA dehydrogenase: acadl; short-chain 2-methylacyl-CoA dehydrogenase: acadsb (104926628).
(22) trans-Hex-2-enoyl-CoA <=> (S)-Hydroxyhexanoyl-CoA. (S)-Hydroxyhexanoyl-CoA <=> trans-Hex-2-enoyl-CoA + H2O (R04749, EC 4.2.1.17). Catalysed by enoyl-CoA hydratase: echs1; enoyl-CoA hydratase / 3-hydroxyacyl-CoA dehydrogenase / 3,2-trans-enoyl-CoA isomerase: ehhadh; enoyl-CoA hydratase / long-chain 3-hydroxyacyl-CoA dehydrogenase: hadhab.
(23) (S)-Hydroxyhexanoyl-CoA <=> 3-Oxohexanoyl-CoA. (S)-Hydroxyhexanoyl-CoA + NAD+ <=> 3-Oxohexanoyl-CoA + NADH + H+ (R04748, EC 1.1.1.211, 1.1.1.35). Catalysed by 3-hydroxyacyl-CoA dehydrogenase: hadh; enoyl-CoA hydratase / 3-hydroxyacyl-CoA dehydrogenase / 3,2-trans-enoyl-CoA isomerase: ehhadh; enoyl-CoA hydratase / long-chain 3-hydroxyacyl-CoA dehydrogenase: hadhab.
(24) 3-Oxohexanoyl-CoA <=> Butanoyl-CoA + Acetyl-CoA. Acetyl-CoA + Butanoyl-CoA <=> CoA + 3-Oxohexanoyl-CoA (R01177, EC 2.3.1.16, 2.3.1.9). Catalysed by acetyl-CoA C-acetyltransferase: acat2 (104922543), acat1 (104930315); acetyl-CoA acyltransferase 2: acaa2; acetyl-CoA acyltransferase: hadhb; acetyl-CoA acyltransferase 1: acaa1.
(25) Butanoyl-CoA <=> Crotonoyl-CoA. Butanoyl-CoA + FAD <=> FADH2 + Crotonoyl-CoA (R01175, EC 1.3.3.6, 1.3.8.1, 1.3.8.7). Catalysed by acyl-CoA oxidase: acox1, acox3; butyryl-CoA dehydrogenase: acads; acyl-CoA dehydrogenase: acadm; short-chain 2-methylacyl-CoA dehydrogenase: acadsb.
(26) Crotonoyl-CoA <=> (S)-3-Hydroxybutanoyl-CoA. (S)-3-Hydroxybutanoyl-CoA <=> Crotonoyl-CoA + H2O (R03026, EC 4.2.1.17). Catalysed by enoyl-CoA hydratase: echs1; enoyl-CoA hydratase / 3-hydroxyacyl-CoA dehydrogenase / 3,2-trans-enoyl-CoA isomerase: ehhadh; enoyl-CoA hydratase / long-chain 3-hydroxyacyl-CoA dehydrogenase: hadhab.
(27) (S)-3-Hydroxybutanoyl-CoA <=> Acetoacetyl-CoA. (S)-3-Hydroxybutanoyl-CoA + NAD+ <=> Acetoacetyl-CoA + NADH + H+ (R01975, EC 1.1.1.35). Catalysed by 3-hydroxyacyl-CoA dehydrogenase: hadh; enoyl-CoA hydratase / 3-hydroxyacyl-CoA dehydrogenase / 3,2-trans-enoyl-CoA isomerase: ehhadh.
(28) Acetoacetyl-CoA <=> Acetyl-CoA. 2 Acetyl-CoA <=> CoA + Acetoacetyl-CoA (R00238, EC 2.3.1.16, 2.3.1.9). Catalysed by acetyl-CoA C-acetyltransferase: acat2, acat1; acetyl-CoA acyltransferase 2: acaa2; acetyl-CoA acyltransferase: hadhb; acetyl-CoA acyltransferase 1: acaa1.

[Reaction sequence 3]
(1) Acyl-CoA + Acetyl-CoA => 3-Oxoacyl-CoA. Acyl-CoA + Acetyl-CoA <=> CoA + 3-Oxoacyl-CoA (R00391, EC 2.3.1.16). Catalysed by acetyl-CoA acyltransferase 2: acaa2; acetyl-CoA acyltransferase: hadhb.
(2) 3-Oxoacyl-CoA => (3S)-3-Hydroxyacyl-CoA. (3S)-3-Hydroxyacyl-CoA + NAD+ <=> 3-Oxoacyl-CoA + NADH + H+ (R01778, EC 1.1.1.211, 1.1.1.35). Catalysed by 3-hydroxyacyl-CoA dehydrogenase: hadh; enoyl-CoA hydratase / long-chain 3-hydroxyacyl-CoA dehydrogenase: hadhab.
(3) (3S)-3-Hydroxyacyl-CoA => trans-2,3-Dehydroacyl-CoA. (3S)-3-Hydroxyacyl-CoA <=> trans-2,3-Dehydroacyl-CoA + H2O (R02685, EC 4.2.1.17). Catalysed by enoyl-CoA hydratase: echs1; enoyl-CoA hydratase / long-chain 3-hydroxyacyl-CoA dehydrogenase: hadhab.
(4) trans-2,3-Dehydroacyl-CoA => Acyl-CoA. Acyl-CoA + NADP+ <=> trans-2,3-Dehydroacyl-CoA + NADPH + H+ (R07162, EC 1.3.1.38). Catalysed by mitochondrial enoyl-[acyl-carrier protein] reductase / trans-2-enoyl-CoA reductase: mecr.
(5) From the substrate of step 1: Butanoyl-CoA + Acetyl-CoA <=> 3-Oxohexanoyl-CoA. Reaction R01177 (acat2, acat1, acaa2, hadhb, acaa1), as in step 24 of reaction sequence 2.
(6) 3-Oxohexanoyl-CoA <=> (S)-Hydroxyhexanoyl-CoA. Reaction R04748 (hadh, ehhadh, hadhab), as in step 23 of reaction sequence 2.
(7) (S)-Hydroxyhexanoyl-CoA <=> trans-Hex-2-enoyl-CoA. Reaction R04749 (echs1, ehhadh, hadhab), as in step 22 of reaction sequence 2.
(8) trans-Hex-2-enoyl-CoA <=> Hexanoyl-CoA. trans-Hex-2-enoyl-CoA + NADPH + H+ <=> Hexanoyl-CoA + NADP+ (R06985, EC 1.3.1.38). Catalysed by mitochondrial enoyl-[acyl-carrier protein] reductase / trans-2-enoyl-CoA reductase: mecr.
(9) Hexanoyl-CoA + Acetyl-CoA <=> 3-Oxooctanoyl-CoA. Reaction R04747 (acaa2, hadhb, acaa1), as in step 20 of reaction sequence 2.
(10) 3-Oxooctanoyl-CoA <=> (S)-3-Hydroxyoctanoyl-CoA. Reaction R04745 (hadh, ehhadh, hadhab), as in step 19 of reaction sequence 2.
(11) (S)-3-Hydroxyoctanoyl-CoA <=> trans-Oct-2-enoyl-CoA. Reaction R04746 (echs1, ehhadh, hadhab), as in step 18 of reaction sequence 2.
(12) trans-Oct-2-enoyl-CoA <=> Octanoyl-CoA. Octanoyl-CoA + NADP+ <=> trans-Oct-2-enoyl-CoA + NADPH + H+ (R03776, EC 1.3.1.38). Catalysed by mitochondrial enoyl-[acyl-carrier protein] reductase / trans-2-enoyl-CoA reductase: mecr.
(13) Octanoyl-CoA + Acetyl-CoA <=> 3-Oxodecanoyl-CoA. Reaction R03778 (acaa2, hadhb, acaa1), as in step 16 of reaction sequence 2.
(14) 3-Oxodecanoyl-CoA <=> (S)-Hydroxydecanoyl-CoA. Reaction R04743 (hadh, ehhadh, hadhab), as in step 15 of reaction sequence 2.
(15) (S)-Hydroxydecanoyl-CoA <=> trans-Dec-2-enoyl-CoA. Reaction R04744 (echs1, ehhadh, hadhab), as in step 14 of reaction sequence 2.
(16) trans-Dec-2-enoyl-CoA <=> Decanoyl-CoA. Decanoyl-CoA + NADP+ <=> trans-Dec-2-enoyl-CoA + NADPH + H+ (R04753, EC 1.3.1.38). Catalysed by mitochondrial enoyl-[acyl-carrier protein] reductase / trans-2-enoyl-CoA reductase: mecr.
(17) Decanoyl-CoA + Acetyl-CoA <=> 3-Oxododecanoyl-CoA. Reaction R04742 (acaa2, hadhb, acaa1), as in step 12 of reaction sequence 2.
(18) 3-Oxododecanoyl-CoA <=> (S)-3-Hydroxydodecanoyl-CoA. Reaction R04741 (hadh, ehhadh, hadhab), as in step 11 of reaction sequence 2.
(19) (S)-3-Hydroxydodecanoyl-CoA <=> 2-trans-Dodecenoyl-CoA. Reaction R04170 (echs1, ehhadh, hadhab), as in step 10 of reaction sequence 2.
(20) 2-trans-Dodecenoyl-CoA <=> Lauroyl-CoA. Lauroyl-CoA + NADP+ <=> 2-trans-Dodecenoyl-CoA + NADPH + H+ (R03856, EC 1.3.1.38). Catalysed by mitochondrial enoyl-[acyl-carrier protein] reductase / trans-2-enoyl-CoA reductase: mecr.
(21) Lauroyl-CoA + Acetyl-CoA <=> 3-Oxotetradecanoyl-CoA. Reaction R03858 (acaa2, hadhb, acaa1), as in step 8 of reaction sequence 2.
(22) 3-Oxotetradecanoyl-CoA <=> (S)-3-Hydroxytetradecanoyl-CoA. Reaction R04739 (hadh, ehhadh, hadhab), as in step 7 of reaction sequence 2.
(23) (S)-3-Hydroxytetradecanoyl-CoA <=> trans-Tetradec-2-enoyl-CoA. Reaction R04740 (echs1, ehhadh, hadhab), as in step 6 of reaction sequence 2.
(24) trans-Tetradec-2-enoyl-CoA <=> Tetradecanoyl-CoA. Tetradecanoyl-CoA + NADP+ <=> trans-Tetradec-2-enoyl-CoA + NADPH + H+ (R03989, EC 1.3.1.38). Catalysed by mitochondrial enoyl-[acyl-carrier protein] reductase / trans-2-enoyl-CoA reductase: mecr.
(25) Tetradecanoyl-CoA + Acetyl-CoA <=> 3-Oxopalmitoyl-CoA. Reaction R03991 (acaa2, hadhb, acaa1), as in step 4 of reaction sequence 2.
(26) 3-Oxopalmitoyl-CoA <=> (S)-3-Hydroxyhexadecanoyl-CoA. Reaction R04737 (hadh, ehhadh, hadhab), as in step 3 of reaction sequence 2.
(27) (S)-3-Hydroxyhexadecanoyl-CoA <=> trans-Hexadec-2-enoyl-CoA. Reaction R04738 (echs1, ehhadh, hadhab), as in step 2 of reaction sequence 2.
(28) trans-Hexadec-2-enoyl-CoA <=> Palmitoyl-CoA. Palmitoyl-CoA + NADP+ <=> trans-Hexadec-2-enoyl-CoA + NADPH + H+ (R01278, EC 1.3.1.38). Catalysed by mitochondrial enoyl-[acyl-carrier protein] reductase / trans-2-enoyl-CoA reductase: mecr.

[Reaction sequence 4]
(1) trans,trans-Farnesyl diphosphate <=> Presqualene diphosphate. 2 trans,trans-Farnesyl diphosphate <=> Diphosphate + Presqualene diphosphate (R00702, EC 2.5.1.21). Catalysed by farnesyl-diphosphate farnesyltransferase: fdft1 (104930557).
(2) Presqualene diphosphate <=> Squalene. Presqualene diphosphate + NADPH + H+ <=> Diphosphate + Squalene + NADP+ (R02872, EC 2.5.1.21). Catalysed by farnesyl-diphosphate farnesyltransferase: fdft1.
(3) Squalene <=> (S)-2,3-Epoxysqualene. Squalene + Oxygen + [Reduced NADPH---hemoprotein reductase] <=> (S)-2,3-Epoxysqualene + [Oxidized NADPH---hemoprotein reductase] + H2O (R02874, EC 1.14.14.17). Catalysed by squalene monooxygenase: sqlea (104926267).
(4) (S)-2,3-Epoxysqualene <=> Lanosterol (R03199, EC 5.4.99.7). Catalysed by lanosterol synthase: lss (104920782).
(5) Lanosterol <=> 4,4-Dimethyl-5alpha-cholesta-8,14,24-trien-3beta-ol. Lanosterol + 3 [Reduced NADPH---hemoprotein reductase] + 3 Oxygen <=> 4,4-Dimethyl-5alpha-cholesta-8,14,24-trien-3beta-ol + Formate + 3 [Oxidized NADPH---hemoprotein reductase] + 4 H2O (R05640, EC 1.14.14.154). Catalysed by sterol 14alpha-demethylase: cyp51a1 (104927570).
(6) 4,4-Dimethyl-5alpha-cholesta-8,14,24-trien-3beta-ol <=> 14-Demethyllanosterol. 14-Demethyllanosterol + NADP+ <=> 4,4-Dimethyl-5alpha-cholesta-8,14,24-trien-3beta-ol + NADPH + H+ (R05639, EC 1.3.1.70). Catalysed by Delta14-sterol reductase: tm7sf2 (104926328); Delta14-sterol reductase (lamin-B receptor): lbr (104918313).
(7) 14-Demethyllanosterol <=> 4alpha-Methylzymosterol-4-carboxylate. 14-Demethyllanosterol + 6 Ferrocytochrome b5 + 3 Oxygen + 6 H+ <=> 4alpha-Methylzymosterol-4-carboxylate + 6 Ferricytochrome b5 + 4 H2O (R07509, EC 1.14.18.9). Catalysed by methylsterol monooxygenase: msmo1 (104933866).
(8) 4alpha-Methylzymosterol-4-carboxylate <=> 3-Keto-4-methylzymosterol. 4alpha-Methylzymosterol-4-carboxylate + NADP+ <=> 3-Keto-4-methylzymosterol + NADPH + H+ + CO2 (R07494, EC 1.1.1.170). Catalysed by sterol-4alpha-carboxylate 3-dehydrogenase (decarboxylating): nsdhl (104923201).
(9) 3-Keto-4-methylzymosterol <=> 4alpha-Methylzymosterol. 3-Keto-4-methylzymosterol + NADPH + H+ <=> 4alpha-Methylzymosterol + NADP+ (R07495, EC 1.1.1.270). Catalysed by 17beta-estradiol 17-dehydrogenase / 3beta-hydroxysteroid 3-dehydrogenase: hsd17b7 (104930791), 104933511.
(10) 4alpha-Methylzymosterol <=> 4alpha-Carboxy-5alpha-cholesta-8,24-dien-3beta-ol. 4alpha-Methylzymosterol + 6 Ferrocytochrome b5 + 3 Oxygen + 6 H+ <=> 4alpha-Carboxy-5alpha-cholesta-8,24-dien-3beta-ol + 6 Ferricytochrome b5 + 4 H2O (R12403, EC 1.14.18.9). Catalysed by methylsterol monooxygenase: msmo1.
(11) 4alpha-Carboxy-5alpha-cholesta-8,24-dien-3beta-ol <=> Zymosterone. 4alpha-Carboxy-5alpha-cholesta-8,24-dien-3beta-ol + NADP+ <=> Zymosterone + NADPH + H+ + CO2 (R12404, EC 1.1.1.170). Catalysed by sterol-4alpha-carboxylate 3-dehydrogenase (decarboxylating): nsdhl.
(12) Zymosterone <=> Zymosterol. Zymosterone + NADPH + H+ <=> Zymosterol + NADP+ (R12405, EC 1.1.1.270). Catalysed by 17beta-estradiol 17-dehydrogenase / 3beta-hydroxysteroid 3-dehydrogenase: hsd17b7, 104933511.
(13) Zymosterol <=> 5alpha-Cholest-8-en-3beta-ol. Zymosterol + NADPH + H+ <=> 5alpha-Cholest-8-en-3beta-ol + NADP+ (R07498, EC 1.3.1.72). Catalysed by Delta24-sterol reductase: dhcr24 (104919121).
(14) 5alpha-Cholest-8-en-3beta-ol <=> Lathosterol. Lathosterol <=> 5alpha-Cholest-8-en-3beta-ol (R03353, EC 5.3.3.5). Catalysed by cholestenol Delta-isomerase: ebp (109140513).
(15) Lathosterol <=> 7-Dehydrocholesterol. Lathosterol + 2 Ferrocytochrome b5 + Oxygen + 2 H+ <=> 7-Dehydrocholesterol + 2 Ferricytochrome b5 + 2 H2O (R07215, EC 1.14.19.20). Catalysed by Delta7-sterol 5-desaturase: sc5d (104921101), 104938430.
(16) 7-Dehydrocholesterol <=> Cholesterol. Cholesterol + NAD+ <=> 7-Dehydrocholesterol + NADH + H+ (R01451, EC 1.3.1.21). Catalysed by 7-dehydrocholesterol reductase: dhcr7 (104935369). Alternatively: Cholesterol + NADP+ <=> 7-Dehydrocholesterol + NADPH + H+ (R01456, EC 1.3.1.21). Catalysed by 7-dehydrocholesterol reductase: dhcr7.

[Reaction sequence 5]
(1) Dolichyl phosphate <=> N-Acetyl-D-glucosaminyldiphosphodolichol. UDP-N-acetyl-alpha-D-glucosamine + Dolichyl phosphate <=> UMP + N-Acetyl-D-glucosaminyldiphosphodolichol (R05969, EC 2.7.8.15). Catalysed by UDP-N-acetylglucosamine--dolichyl-phosphate N-acetylglucosaminephosphotransferase: dpagt1 (104934513).
(2) N-Acetyl-D-glucosaminyldiphosphodolichol <=> N,N'-Chitobiosyldiphosphodolichol. UDP-N-acetyl-D-glucosamine + N-Acetyl-D-glucosaminyldiphosphodolichol <=> UDP + N,N'-Chitobiosyldiphosphodolichol (R05970, EC 2.4.1.141). Catalysed by beta-1,4-N-acetylglucosaminyltransferase: zgc:92907 (104925550), alg13 (104938128); beta-1,4-N-acetylglucosaminyltransferase: alg14 (104926057).

The pathway described above: Metabolic pathways - Larimichthys crocea (large yellow croaker)
KEGG pathway lco01100
Class: Pathway map
